Path2Models BMID000000142469: Alanine, aspartate and glutamate metabolism
Organism: Chlamydia psittaci M56
1 reaction and 1 gene.
The model assigns no subsystems; reactions are grouped by the KEGG pathway of their KEGG reaction, so a group may be only a fragment of its pathway. Arrows are two-way because the pipeline did not curate directions.

1. L-glutamine:D-fructose-6-phosphate isomerase (deaminating) (MNXR37162_i), EC 2.6.1.16
   L-glutamine zwitterion + beta-D-fructofuranose 6-phosphate(2-) <-> 2-ammonio-2-deoxy-D-glucopyranose 6-phosphate(1-) + L-glutamate  (intracellular)
   Genes: B602_0845
   KEGG R00768